mutant_pgi (IdunBurgos/SteadierCom-Case-Studies): Anaplerotic Reactions
Organism: an organism or community that the file does not name
8 reactions and 10 genes.
The model file names no subsystems; reactions are grouped by the subsystem or pathway that their identifiers have in BiGG, VMH, KEGG or MetaCyc, so a group may be only a fragment of its pathway.

1. Inorganic diphosphatase, EC 3.6.1.1
   H2O + Diphosphate → H+ + 2 Phosphate  (cytosol)
   Genes: umpG or ppx or ppa

2. Isocitrate lyase, EC 4.1.3.1
   Isocitrate → Glyoxylate + Succinate  (cytosol)
   Genes: aceA

3. Malate synthase, EC 2.3.3.9
   Acetyl-CoA + Glyoxylate + H2O → CoA + H+ + L-Malate  (cytosol)
   Genes: aceB or glcB

4. Malic enzyme (NAD), EC 1.1.1.38, 1.1.1.39
   L-Malate + NAD+ → CO2 + NADH + Pyruvate  (cytosol)
   Genes: maeA

5. Malic enzyme (NADP), EC 1.1.1.40
   L-Malate + NADP+ → CO2 + NADPH + Pyruvate  (cytosol)
   Genes: maeB

6. Inorganic triphosphatase, EC 3.6.1.25
   H2O + Inorganic triphosphate → H+ + Phosphate + Diphosphate  (cytosol)
   Genes: ppx or umpG

7. Phosphoenolpyruvate carboxykinase, EC 4.1.1.49
   ATP + Oxaloacetate → ADP + CO2 + Phosphoenolpyruvate  (cytosol)
   Genes: pck

8. Phosphoenolpyruvate carboxylase, EC 4.1.1.31
   CO2 + H2O + Phosphoenolpyruvate → H+ + Oxaloacetate + Phosphate  (cytosol)
   Genes: ppc

Genes: umpG, ppx, ppa, pck, maeA, aceA, ppc, aceB, glcB, maeB